# Phenylalanine, tyrosine and tryptophan biosynthesis - Francisella tularensis subsp. holarctica FTT_1
KEGG pathway ftc00400
Organism: Francisella tularensis subsp. holarctica FTT_1 (Prokaryotes > Bacteria > other Gammaproteobacteria > Francisella)
Derived from the reference map by orthology, which does not show that the pathway is active here.
Class: Metabolism > Amino acid metabolism

Shikimate pathway, phosphoenolpyruvate + erythrose-4P => chorismate (module M00022, complete in this genome)
1. Phosphoenolpyruvate + D-Erythrose 4-phosphate => 2-Dehydro-3-deoxy-D-arabino-heptonate 7-phosphate. Phosphoenolpyruvate + D-Erythrose 4-phosphate + H2O <=> 2-Dehydro-3-deoxy-D-arabino-heptonate 7-phosphate + Orthophosphate (R01826, EC 2.5.1.54). Catalysed by 3-deoxy-7-phosphoheptulonate synthase: DA46_1536.
2. 2-Dehydro-3-deoxy-D-arabino-heptonate 7-phosphate => 3-Dehydroquinate. 2-Dehydro-3-deoxy-D-arabino-heptonate 7-phosphate <=> 3-Dehydroquinate + Orthophosphate (R03083, EC 4.2.3.4). Catalysed by 3-dehydroquinate synthase: aroB (DA46_2010).
3. 3-Dehydroquinate <=> 3-Dehydroshikimate. 3-Dehydroquinate <=> 3-Dehydroshikimate + H2O (R03084, EC 4.2.1.10). Catalysed by 3-dehydroquinate dehydratase II: aroQ (DA46_1154).
4. 3-Dehydroshikimate <=> Shikimate. Shikimate + NADP+ <=> 3-Dehydroshikimate + NADPH + H+ (R02413, EC 1.1.1.25). Catalysed by shikimate dehydrogenase: aroE (DA46_545).
5. Shikimate => Shikimate 3-phosphate. ATP + Shikimate <=> ADP + Shikimate 3-phosphate (R02412, EC 2.7.1.71). Catalysed by shikimate kinase: aroK (DA46_2011).
6. Shikimate 3-phosphate <=> 5-O-(1-Carboxyvinyl)-3-phosphoshikimate. Phosphoenolpyruvate + Shikimate 3-phosphate <=> Orthophosphate + 5-O-(1-Carboxyvinyl)-3-phosphoshikimate (R03460, EC 2.5.1.19). Catalysed by 3-phosphoshikimate 1-carboxyvinyltransferase: aroA (DA46_1955).
7. 5-O-(1-Carboxyvinyl)-3-phosphoshikimate => Chorismate. 5-O-(1-Carboxyvinyl)-3-phosphoshikimate <=> Chorismate + Orthophosphate (R01714, EC 4.2.3.5). Catalysed by chorismate synthase: aroC (DA46_329).

Tryptophan biosynthesis, chorismate => tryptophan (module M00023, complete in this genome)
1. Chorismate => Anthranilate. Chorismate + Ammonia <=> Anthranilate + Pyruvate + H2O (R00985, EC 4.1.3.27). Catalysed by anthranilate synthase component I: trpE (DA46_747); anthranilate synthase component II: DA46_1512, DA46_748. Alternatively: Chorismate + L-Glutamine <=> Anthranilate + Pyruvate + L-Glutamate (R00986, EC 4.1.3.27). Catalysed by anthranilate synthase component I: trpE; anthranilate synthase component II: DA46_1512, DA46_748.
2. Anthranilate <=> N-(5-Phospho-D-ribosyl)anthranilate. N-(5-Phospho-D-ribosyl)anthranilate + Diphosphate <=> Anthranilate + 5-Phospho-alpha-D-ribose 1-diphosphate (R01073, EC 2.4.2.18). Catalysed by anthranilate phosphoribosyltransferase: trpD (DA46_749).
3. N-(5-Phospho-D-ribosyl)anthranilate <=> 1-(2-Carboxyphenylamino)-1-deoxy-D-ribulose 5-phosphate (R03509, EC 5.3.1.24). Catalysed by indole-3-glycerol phosphate synthase / phosphoribosylanthranilate isomerase: DA46_756.
4. 1-(2-Carboxyphenylamino)-1-deoxy-D-ribulose 5-phosphate <=> Indoleglycerol phosphate. 1-(2-Carboxyphenylamino)-1-deoxy-D-ribulose 5-phosphate <=> Indoleglycerol phosphate + CO2 + H2O (R03508, EC 4.1.1.48). Catalysed by indole-3-glycerol phosphate synthase / phosphoribosylanthranilate isomerase: DA46_756.
5. Indoleglycerol phosphate <=> L-Tryptophan. L-Serine + Indoleglycerol phosphate <=> L-Tryptophan + D-Glyceraldehyde 3-phosphate + H2O (R02722, EC 4.2.1.20). Catalysed by tryptophan synthase alpha chain: trpA (DA46_638); tryptophan synthase beta chain: trpB (DA46_637).

Phenylalanine biosynthesis, chorismate => phenylpyruvate => phenylalanine (module M00024, partly present)
1. Chorismate <=> Prephenate (R01715, EC 5.4.99.5). Catalysed by chorismate mutase: DA46_694; chorismate mutase: aroH (DA46_381).
2. Prephenate => Phenylpyruvate. Prephenate <=> Phenylpyruvate + H2O + CO2 (R01373, EC 4.2.1.51, 4.2.1.91). Catalysed by cyclohexadienyl dehydratase: DA46_532; prephenate dehydratase: pheA (DA46_1435).
3. Phenylpyruvate <=> L-Phenylalanine. L-Phenylalanine + 2-Oxoglutarate <=> Phenylpyruvate + L-Glutamate (R00694, EC 2.6.1.1). Catalysed by aspartate aminotransferase: DA46_2025, DA46_319.

Tyrosine biosynthesis, chorismate => HPP => tyrosine (module M00025, partly present)
1. Chorismate <=> Prephenate. Reaction R01715 (DA46_694, aroH), as in step 1 of module M00024.
2. Prephenate <=> 3-(4-Hydroxyphenyl)pyruvate. Prephenate + NAD+ <=> 3-(4-Hydroxyphenyl)pyruvate + CO2 + NADH + H+ (R01728, EC 1.3.1.12). Catalysed by prephenate dehydrogenase: DA46_689.
3. 3-(4-Hydroxyphenyl)pyruvate <=> L-Tyrosine. L-Tyrosine + 2-Oxoglutarate <=> 3-(4-Hydroxyphenyl)pyruvate + L-Glutamate (R00734, EC 2.6.1.1). Catalysed by aspartate aminotransferase: DA46_2025, DA46_319.

Further reactions
  L-Arogenate => L-Phenylalanine. L-Arogenate <=> L-Phenylalanine + H2O + CO2 (R00691, EC 4.2.1.51, 4.2.1.91). Catalysed by cyclohexadienyl dehydratase: DA46_532; prephenate dehydratase: pheA.
  Indoleglycerol phosphate <=> Indole. Indoleglycerol phosphate <=> Indole + D-Glyceraldehyde 3-phosphate (R02340, EC 4.2.1.20). Catalysed by tryptophan synthase alpha chain: trpA; tryptophan synthase beta chain: trpB.
  Indole => L-Tryptophan. L-Serine + Indole <=> L-Tryptophan + H2O (R00674, EC 4.2.1.20). Catalysed by tryptophan synthase alpha chain: trpA; tryptophan synthase beta chain: trpB.

Modules complete in this genome
  Shikimate pathway, phosphoenolpyruvate + erythrose-4P => chorismate (M00022)
  Tryptophan biosynthesis, chorismate => tryptophan (M00023)
